One subsystem of output_pathwaytools_UTI89 (PaulineGHG/aucomana), a genome-scale metabolic model of an organism or community that the file does not name: 4 reactions and 8 genes.

- α-D-glucopyranose 1-phosphate + H+ + UTP <=> UDP-α-D-glucose + diphosphate in the cytosol. putative UTP--glucose-1-phosphate uridylyltransferase, encoded by (UTI89_C1432) or (UTI89_C2314).
- UDP-α-D-glucose <=> UDP-α-D-galactose in the cytosol. UDP-galactose-4-epimerase, encoded by UTI89_C0756.
- stachyose + H2O => raffinose + α-D-galactopyranose in the cytosol. hypothetical protein, encoded by (UTI89_C1705) or (UTI89_C4713) or (UTI89_C1098).
- α-D-galactopyranose + ATP <=> H+ + α-D-galactose 1-phosphate + ADP in the cytosol. galactokinase, encoded by (UTI89_C2317) or (UTI89_C0754).

Genes: UTI89_C2317, UTI89_C0754, UTI89_C1432, UTI89_C2314, UTI89_C1705, UTI89_C4713, UTI89_C1098, UTI89_C0756

Subsystem: stachyose degradation